SRR9206008.asm1 (Gibbons-Lab/2021_microbiome_course_data): Glycolysis / Gluconeogenesis
Organism: an organism or community that the file does not name
29 reactions and 45 genes.
The model file names no subsystems; reactions are grouped by the subsystem or pathway that their identifiers have in BiGG, VMH, KEGG or MetaCyc, so a group may be only a fragment of its pathway.

- Ethanol + NADP+ <-> Acetaldehyde + H+ + NADPH in the cytosol. Alcohol dehydrogenase (ethanol, NADP) (EC 1.1.1.1, 1.1.1.184, 1.1.1.2, 1.1.1.21, 1.1.1.71), encoded by k141_29_162 or k141_40_21 or k141_73_218.
- D-Glycerate 2-phosphate <-> H2O + Phosphoenolpyruvate in the cytosol. Enolase (EC 4.2.1.11), encoded by k141_48_8.
- ADP + H+ + Phosphoenolpyruvate -> ATP + Pyruvate in the cytosol. Pyruvate kinase (EC 2.7.1.40), encoded by k141_11_17 or k141_17_39.
- L-Lactate + NAD+ <-> H+ + NADH + Pyruvate in the cytosol. L-lactate dehydrogenase (EC 1.1.1.27), encoded by k141_46_12.
- CoA + NAD+ + Pyruvate -> Acetyl-CoA + CO2 + NADH in the cytosol. Pyruvate dehydrogenase (EC 1.2.1.51, 1.2.4.1, 1.8.1.4, 2.3.1.12), encoded by k141_1_50 or k141_68_68 or (k141_1_50 and k141_68_68) or (k141_1_50 and k141_68_69) or (k141_68_66 and k141_68_68) or (k141_1_50 and k141_68_68 and k141_68_69) or (k141_29_21 and k141_68_68 and k141_68_69) or (k141_68_66 and k141_68_68 and k141_68_69).
- CoA + 2 Oxidized ferredoxin + Pyruvate -> Acetyl-CoA + CO2 + 2 Reduced ferredoxin + H+ in the cytosol. Pyruvate-ferredoxin oxidoreductase (EC 1.2.7.1, 1.2.7.11), encoded by k141_49_407 or (k141_49_407 and k141_68_82 and k141_68_83 and k141_68_85).
- D-Glucose 1-phosphate + H2O -> D-Glucose + Phosphate in the cytosol. Glucose-1-phosphatase (EC 3.1.3.10), encoded by k141_11_36.
- D-Glucose (glc__bD_c) <-> D-Glucose (glc__D_c) in the cytosol. Aldose 1-epimerase (glucose), encoded by k141_4_51.
- ATP + D-Glucose -> ADP + D-Glucose 6-phosphate + H+ in the cytosol. Hexokinase (D-glucose:ATP) (EC 2.7.1.1, 2.7.1.2), encoded by k141_34_199 or k141_45_92 or k141_68_193.
- D-Glucose 6-phosphate + H2O -> D-Glucose + Phosphate in the cytosol. Glucose-6-phosphate phosphatase (EC 3.1.3.58, 3.1.3.9), encoded by k141_29_140.
- D-Glucose 6-phosphate <-> D-Fructose 6-phosphate in the cytosol. Glucose-6-phosphate isomerase (EC 5.3.1.9), encoded by k141_53_343.
- D-Fructose 6-phosphate <-> Dihydroxyacetone + Glyceraldehyde 3-phosphate in the cytosol. Fructose 6-phosphate aldolase (EC 4.1.2), encoded by k141_49_321.
- D-Fructose 1,6-bisphosphate <-> Dihydroxyacetone phosphate + Glyceraldehyde 3-phosphate in the cytosol. Fructose-bisphosphate aldolase (EC 4.1.2.13), encoded by k141_49_329 or k141_49_377.
- Dihydroxyacetone phosphate <-> Glyceraldehyde 3-phosphate in the cytosol. Triose-phosphate isomerase (EC 5.3.1.1), encoded by k141_49_347 or k141_50_28.
- Glyceraldehyde 3-phosphate + NAD+ + Phosphate <-> 3-Phospho-D-glyceroyl phosphate + H+ + NADH in the cytosol. Glyceraldehyde-3-phosphate dehydrogenase (EC 1.2.1.12, 1.2.1.59), encoded by k141_23_137.
- 3-Phospho-D-glycerate + ATP <-> 3-Phospho-D-glyceroyl phosphate + ADP in the cytosol. Phosphoglycerate kinase (EC 2.7.2.3), encoded by k141_49_347.
- Beta D glucose 6 phosphate <-> D-Fructose 6-phosphate in the cytosol. Glucose 6 phosphate isomerase (EC 5.3.1.9), encoded by k141_53_343.
- ATP + D-Fructose 6-phosphate -> ADP + D-Fructose 1,6-bisphosphate + H+ in the cytosol. Phosphofructokinase (EC 2.7.1.11), encoded by k141_11_19 or k141_49_174 or k141_53_282.
- D-Fructose 1,6-bisphosphate + H2O -> D-Fructose 6-phosphate + Phosphate in the cytosol. Fructose-bisphosphatase (EC 3.1.3.11), encoded by k141_11_36 or k141_4_55 or k141_68_102 or k141_73_576.
- Alpha-D-glucose 6 phosphate <-> D-Fructose 6-phosphate in the cytosol. Glucose-6-phosphateisomerase,glycosome, encoded by k141_53_343.
- D-Glucose 1-phosphate + H2O -> D-Glucose + Phosphate in the periplasm. Glucose-1-phosphatase (EC 3.1.3.10), encoded by k141_16_8.
- Dihydrolipolprotein H2S2X + NAD+ -> H+ + Lipoylprotein S2X + NADH in the cytosol. Glycine-cleavage complex (EC 1.8.1.4), encoded by k141_1_50 or k141_29_21 or (k141_1_50 and k141_68_66) or (k141_4_29 and k141_68_66 and k141_73_300).
- ATP + D-Glucose 1-phosphate + H+ -> ADPglucose + Diphosphate in the cytosol. Glucose-1-phosphate adenylyltransferase (EC 2.7.7.27), encoded by k141_29_74.
- ATP + Alpha D-glucose -> ADP + Alpha-D-glucose 6 phosphate + H+ in the cytosol. Glucokinase/hexokinase (glc-A), encoded by k141_68_193.
- D-Glucose 1-phosphate <-> Alpha-D-glucose 6 phosphate in the cytosol. Phosphoglucomutase (EC 5.4.2.2, 5.4.2.5), encoded by k141_29_32.
- GTP + Oxaloacetate -> CO2 + GDP + Phosphoenolpyruvate in the cytosol. Phosphoenolpyruvate carboxykinase (GTP) (EC 4.1.1.32), encoded by k141_17_68.
- D-Glycerate 2-phosphate <-> 3-Phospho-D-glycerate in the cytosol. Phosphoglycerate mutase (EC 5.4.2.1, 5.4.2.11, 5.4.2.12), encoded by k141_45_326 or k141_45_43 or k141_49_330.
- Glycogen C6H10O5 -> Branching glycogen in the cytosol. 1,4-alpha-glucan branching enzyme (glycogen -> bglycogen) (EC 2.4.1.18), encoded by k141_34_408.
- Branching glycogen -> Glycogen C6H10O5 in the cytosol. Glycogen debranching enzyme (bglycogen -> glycogen) (EC 2.4.1.18), encoded by k141_34_408.

Genes: k141_29_162, k141_40_21, k141_73_218, k141_48_8, k141_49_321, k141_49_329, k141_49_377, k141_11_36, k141_4_55, k141_68_102, k141_73_576, k141_16_8, k141_53_343, k141_29_140, k141_4_51, k141_23_137, k141_1_50, k141_29_21, k141_68_66, k141_4_29, k141_73_300, k141_34_408, k141_29_74, k141_68_193, k141_34_199, k141_45_92, k141_46_12, k141_68_68, k141_68_69, k141_17_68, k141_11_19, k141_49_174, k141_53_282, k141_29_32, k141_49_347, k141_45_326, k141_45_43, k141_49_330, k141_49_407, k141_68_82, k141_68_83, k141_68_85, k141_11_17, k141_17_39, k141_50_28